One subsystem of Path2Models BMID000000141314, a genome-scale metabolic model of Vibrio cholerae serotype O1 (strain M66-2): 5 reactions and 5 genes.
The model assigns no subsystems; reactions are grouped by the KEGG pathway of their KEGG reaction, so a group may be only a fragment of its pathway. Arrows are two-way because the pipeline did not curate directions.

reaction | equation | compartment | EC | gene rule | PMID
3-methylcrotonyl-CoA:acetyl-CoA C-acyltransferase | CoA + 5-methyl-3-oxo-4-hexenoyl-CoA ⇌ acetyl-CoA(4-) + 3-methylbut-2-enoyl-CoA | intracellular | 2.3.1.16 | VCM66_1001 or VCM66_2679 | -
7-methyl-3-oxo-6-octenoyl-CoA:acetyl-CoA C-acyltransferase | CoA + 7-methyl-3-oxooct-6-enoyl-CoA OK ⇌ acetyl-CoA(4-) + 5-methylhex-4-enoyl-CoA | intracellular | 2.3.1.-, 2.3.1.16 | VCM66_1001 or VCM66_2679 | -
R08092 | FADH2 + (2E)-5-methylhexa-2,4-dienoyl-CoA ⇌ 5-methylhex-4-enoyl-CoA + FAD | intracellular | 1.3.99.- | VCM66_1679 | -
3-hydroxy-5-methylhex-4-enoyl-CoA:NAD+ oxidoreductase | H(+) + NADH(2-) + 5-methyl-3-oxo-4-hexenoyl-CoA ⇌ 3-hydroxy-5-methylhex-4-enoyl-CoA + NAD(+) | intracellular | 1.1.1.35 | VCM66_1002 or VCM66_2678 | -
3-hydroxy-5-methylhex-4-enoyl-CoA hydro-lyase | H2O + (2E)-5-methylhexa-2,4-dienoyl-CoA ⇌ 3-hydroxy-5-methylhex-4-enoyl-CoA | intracellular | 4.2.1.-, 4.2.1.17 | VCM66_1002 or VCM66_2678 | -

Subsystem: Geraniol degradation